Cardiolipin Biosynthesis CL(15:0/a-15:0/19:0/25:0) (SMP0662912)

Organism: Rattus norvegicus
Category: Metabolite Pathway / Metabolic
Propagated by homology from SMP0222398

Summary
Cardiolipin (CL) is an important component of the inner mitochondrial membrane where it constitutes about 20% of the total lipid composition. It is essential for the optimal function of numerous enzymes that are involved in mitochondrial energy metabolism (Wikipedia). Cardiolipin biosynthesis occurs mainly in the mitochondria, but there also exists an alternative synthesis route for CDP-diacylglycerol that takes place in the endoplasmic reticulum. This second route may supplement this pathway. All membrane-localized enzymes are coloured dark green in the image. First, dihydroxyacetone phosphate (or glycerone phosphate) from glycolysis is used by the cytosolic enzyme glycerol-3-phosphate dehydrogenase [NAD(+)] to synthesize sn-glycerol 3-phosphate. Second, the mitochondrial outer membrane enzyme glycerol-3-phosphate acyltransferase esterifies an acyl-group to the sn-1 position of sn-glycerol 3-phosphate to form 1-acyl-sn-glycerol 3-phosphate (lysophosphatidic acid or LPA). Third, the enzyme 1-acyl-sn-glycerol-3-phosphate acyltransferase converts LPA into phosphatidic acid (PA or 1,2-diacyl-sn-glycerol 3-phosphate) by esterifying an acyl-group to the sn-2 position of the glycerol backbone. PA is then transferred to the inner mitochondrial membrane to continue cardiolipin synthesis. Fourth, magnesium-dependent phosphatidate cytidylyltransferase catalyzes the conversion of PA into CDP-diacylglycerol. Fifth, CDP-diacylglycerol--glycerol-3-phosphate 3-phosphatidyltransferase synthesizes phosphatidylglycerophosphate (PGP). Sixth, phosphatidylglycerophosphatase and protein-tyrosine phosphatase dephosphorylates PGP to form phosphatidylglycerol (PG). Last, cardiolipin synthase catalyzes the synthesis of cardiolipin by transferring a phosphatidyl group from a second CDP-diacylglycerol to PG. It requires a divalent metal cation cofactor.

References
PMID 15057822, PMID 22673903, PMID 15489334, PMID 15632090